One subsystem of AGORA2 Shigella flexneri K 272, a genome-scale metabolic model of Shigella flexneri K 272, version 2.01: 10 reactions and 12 genes.

- L-Aspartate 4-semialdehyde + Pyruvate <=> 4-hydroxy-tetrahydrodipicolinate + H2O + H+ in the cytosol. 4-hydroxy-tetrahydrodipicolinate synthase, encoded by 766148.3.3252.peg or 766148.3.3253.peg.
- 4-hydroxy-tetrahydrodipicolinate + H+ + NADH <=> H2O + NAD+ + 2,3,4,5-Tetrahydrodipicolinate in the cytosol. 4-hydroxy-tetrahydrodipicolinate reductase, encoded by 766148.3.381.peg.
- H2O + Succinyl-CoA + 2,3,4,5-Tetrahydrodipicolinate => CoA + N-Succinyl-2-L-amino-6-oxoheptanedioate in the cytosol. tetrahydrodipicolinate succinylase (EC 2.3.1.117), encoded by 766148.3.525.peg. MetaNetX MNXR5036.
- 2-Oxoglutarate + N-Succinyl-LL-2,6-diaminoheptanedioate <=> L-glutamate + N-Succinyl-2-L-amino-6-oxoheptanedioate in the cytosol. succinyldiaminopimelate transaminase (EC 2.6.1.17), encoded by 766148.3.4924_8.peg. MetaNetX MNXR32377.
- H2O + N6-Acetyl-LL-2,6-diaminoheptanedioate <=> LL-2,6-Diaminoheptanedioate + Acetate in the cytosol. N-acetyl-L,L-diaminopimelate deacetylase (EC 3.5.1.47), encoded by 766148.3.4379_17.peg. MetaNetX MNXR6536.
- LL-2,6-Diaminoheptanedioate <=> meso-2,6-Diaminoheptanedioate in the cytosol. diaminopimelate epimerase (EC 5.1.1.7), encoded by SFK272_RS21330. MetaNetX MNXR1432.
- meso-2,6-Diaminoheptanedioate + H+ => CO2 + L-lysine in the cytosol. diaminopimelate decarboxylase (EC 4.1.1.20), encoded by 766148.3.2915_21.peg or 766148.3.4362_22.peg. MetaNetX MNXR1430.
- L-lysine <=> (3S)-3,6-Diaminohexanoate in the cytosol. Lysine 2,3-aminomutase (EC 5.4.3.2), encoded by SFK272_RS00365. MetaNetX MNXR3345.
- H+ + L-lysine => 1,5-Diaminopentane + CO2 in the cytosol. lysine decarboxylase (EC 4.1.1.18), encoded by SFK272_RS02575. MetaNetX MNXR3346.
- H2O + N-Succinyl-LL-2,6-diaminoheptanedioate => LL-2,6-Diaminoheptanedioate + Succinate in the cytosol. succinyl-diaminopimelate desuccinylase (EC 3.5.1.18), encoded by 766148.3.3245.peg. MetaNetX MNXR4792.

Genes: 766148.3.381.peg, 766148.3.3252.peg, 766148.3.3253.peg, 766148.3.4379_17.peg, 766148.3.2915_21.peg, 766148.3.4362_22.peg, SFK272_RS21330, SFK272_RS00365, SFK272_RS02575, 766148.3.3245.peg, 766148.3.4924_8.peg, 766148.3.525.peg

Subsystem: Lysine metabolism